Nitrogen metabolism in an organism or community that the file does not name
Subsystem of SRR9220472.asm1 (Gibbons-Lab/2021_microbiome_course_data), a genome-scale metabolic model of an organism or community that the file does not name. It holds 6 reactions and 4 genes.
The model file names no subsystems; reactions are grouped by the subsystem or pathway that their identifiers have in BiGG, VMH, KEGG or MetaCyc, so a group may be only a fragment of its pathway.

- Allantoin + H2O => Allantoate + H+ in the cytosol. Allantoinase (EC 3.5.2.5), encoded by k141_7_333. Rhea 30819, 30820; MetaNetX MNXR95769.
- CO2 + H2O <=> Carbonic acid in the cytosol. Carboxylic acid dissociation, encoded by k141_20_21. MetaNetX MNXR138493.
- 2 H+ [periplasm] + Nitrite [periplasm] + 3 Ubiquinol-8 [cytosol] => 2 H2O [periplasm] + Ammonium [periplasm] + 3 Ubiquinone-8 [cytosol]. Nitrite Reductase (Ubiquinole-8, periplasm), no gene assigned. Rhea 29155, 29156; MetaNetX MNXR102064.
- H2O + 2 H+ + (-)-Ureidoglycolate => CO2 + Glyoxylate + 2 Ammonium in the cytosol. Ureidoglycolate hydrolase (EC 3.5.1.116, 3.5.3.19), no gene assigned. Rhea 19809, 19810; KEGG R00469; MetaNetX MNXR105091.
- L-Glutamate + H2O + NAD+ <=> 2-Oxoglutarate + 2 H+ + NADH + Ammonia in the cytosol. Glutamate dehydrogenase (NAD) (EC 1.4.1.2, 1.4.1.3, 1.4.1.4), encoded by k141_20_15. Rhea 15133, 15134; KEGG R00243; MetaNetX MNXR100085.
- 2-Oxoglutarate + 2 Reduced ferredoxin + L-Glutamine + 2 H+ => 2 Oxidized ferredoxin + 2 L-Glutamate in the cytosol. L-glutamate ferredoxin oxidoreductase (EC 1.4.7.1), encoded by k141_7_321. KEGG R00021; MetaNetX MNXR100245.

Genes: k141_7_333, k141_20_15, k141_7_321, k141_20_21